One subsystem of panAcinetobacter_lwoffii (opencobra/cobratoolbox), a genome-scale metabolic model of Acinetobacter lwoffii WJ10621: 19 reactions and 15 genes.

reaction | equation | compartment | EC | gene rule | PMID
L-aspartate oxidase | L-aspartate + H2O + O2 -> Hydrogen peroxide + Ammonium + Oxaloacetate | cytosol | 1.4.3.16, 1.4.3.2 | g.23426.CDS.99 | -
L-aspartate oxidase | L-aspartate + Fumarate -> H+ + Iminoaspartate + Succinate | cytosol | 1.5.99 | - | -
quinolinate synthase | Dihydroxyacetone phosphate + Iminoaspartate -> 2 H2O + phosphate + quinolinate(2-) | cytosol | 2.5.1.72 | 1046625.3.peg.2108 or 1046625.3.peg.3042 | -
Nicotinate-Nucleotide Diphosphorylase (Carboxylating) | 2 H+ + 5-Phospho-alpha-D-ribose 1-diphosphate + quinolinate(2-) -> CO2 + Nicotinate D-ribonucleotide + Diphosphate | cytosol | 2.4.2.19 | 1046625.3.peg.2803 | -
Nicotinate-Nucleotide Adenylyltransferase | ATP + H+ + Nicotinate D-ribonucleotide -> Deamino-NAD+ + Diphosphate | cytosol | 2.7.7.1, 2.7.7.18 | unknown gene | -
NAD synthase (nh3) | ATP + Deamino-NAD+ + Ammonium -> AMP + H+ + NAD+ + Diphosphate | cytosol | 6.3.1.5, 6.3.5.1 | 1046625.3.peg.2640 | -
NAD Synthase (Glutamine-Hydrolysing) | ATP + Deamino-NAD+ + L-glutamine + H2O -> AMP + L-glutamate + H+ + NAD+ + Diphosphate | cytosol | 6.3.5.1 | g.23426.CDS.2279 | -
Nicotinate-nucleotide dimethylbenzimidazole phosphoribosyltransferase | 5,6-Dimethylbenzimidazole + Nicotinate D-ribonucleotide -> N1-(5-Phospho-alpha-D-ribosyl)-5,6-dimethylbenzimidazole + H+ + Nicotinate | cytosol | 2.4.2.21 | g.23426.CDS.1692 | -
nucleotide phosphatase | H+ + Nicotinate + alpha-D-Ribose 1-phosphate <-> Nicotinate D-ribonucleoside + phosphate | cytosol | 2.4.2.1 | g.23426.CDS.2942 | -
L-aspartate oxidase | L-aspartate + O2 -> Hydrogen peroxide + H+ + Iminoaspartate | cytosol | 1.4.3.16 | g.23426.CDS.99 | -
L-aspartate oxidase | L-aspartate + FMN -> Reduced FMN + H+ + Iminoaspartate | cytosol | - | 1046625.3.peg.99 | -
NAD Kinase | ATP + NAD+ -> ADP + H+ + NADP+ | cytosol | 2.7.1.23 | g.23426.CDS.895 | -
NAD kinase (dTTP) | dTTP + NAD+ -> dTDP + H+ + NADP+ | cytosol | 2.7.1.23 | g.23426.CDS.895 | -
NAD Nucleosidase | H2O + NAD+ -> ADPribose + H+ + Nicotinamide | cytosol | 3.2.2.5, 3.2.2.6, 3.5.1.- | - | -
nicotinamidase | H2O + Nicotinamide -> Nicotinate + Ammonium | cytosol | 3.5.1.19 | - | -
Purine-Nucleoside Phosphorylase | phosphate + N-Ribosylnicotinamide <-> H+ + Nicotinamide + alpha-D-Ribose 1-phosphate | cytosol | 2.4.2, 2.4.2.1 | g.23426.CDS.2942 | -
NMN phosphatase | ADP + H+ + NMN -> ATP + N-Ribosylnicotinamide | cytosol | - | g.23426.CDS.2053 | -
NAD(P) transhydrogenase (B-specific) | NAD+ + NADPH <-> NADH + NADP+ | cytosol | - | g.23426.CDS.752 or (g.23426.CDS.1157 or g.23426.CDS.1738) or g.23426.CDS.1434 | -
NAD(P) transhydrogenase | 2 H+ [extracellular space] + NADH [cytosol] + NADP+ [cytosol] -> 2 H+ [cytosol] + NAD+ [cytosol] + NADPH [cytosol] | several | 1.6.1.1 | ((g.23426.CDS.1157 or g.23426.CDS.1738) and g.23426.CDS.1434) or g.23426.CDS.752 | -

Genes: g.23426.CDS.99, 1046625.3.peg.99, g.23426.CDS.895, 1046625.3.peg.2640, g.23426.CDS.2279, g.23426.CDS.2053, g.23426.CDS.1692, 1046625.3.peg.2803, g.23426.CDS.2942, 1046625.3.peg.2108, 1046625.3.peg.3042, g.23426.CDS.752, g.23426.CDS.1157, g.23426.CDS.1738, g.23426.CDS.1434

Subsystem: NAD metabolism